Glycerophospholipid metabolism in Lactobacillus acidophilus CFH
Subsystem of Lactobacillus acidophilus CFH (Tjmoutinho/Lactobacillus), a genome-scale metabolic model of Lactobacillus acidophilus CFH. It holds 4 reactions and 4 genes.
The model file names no subsystems; reactions are grouped by the subsystem or pathway that their identifiers have in BiGG, VMH, KEGG or MetaCyc, so a group may be only a fragment of its pathway.

1. sn-Glycero-3-phosphocholine glycerophosphohydrolase (rxn00758_c), EC 3.1.4.2, 3.1.4.46
   H2O + Glycerophosphocholine => H+ + Glycerol-3-phosphate + Choline  (cytosol)
   Genes: 1421011_._3_._peg_._621 or 1421011_._3_._peg_._99

2. sn-Glycero-3-phosphoethanolamine glycerophosphohydrolase (rxn01073_c), EC 3.1.4.2, 3.1.4.46
   H2O + Glycerophosphoethanolamine <=> H+ + Glycerol-3-phosphate + Aminoethanol  (cytosol)
   Genes: 1421011_._3_._peg_._621 or 1421011_._3_._peg_._99

3. CTP:sn-glycerol-3-phosphate cytidylyltransferase (rxn00621_c), EC 2.7.7.39
   CTP + Glycerol-3-phosphate <=> PPi + CDPglycerol  (cytosol)
   Genes: 1421011_._3_._peg_._262

4. ATP:choline phosphotransferase (rxn00751_c), EC 2.7.1.32
   ATP + Choline <=> ADP + H+ + Phosphocholine  (cytosol)
   Genes: 1421011_._3_._peg_._308

Genes: 1421011_._3_._peg_._621, 1421011_._3_._peg_._99, 1421011_._3_._peg_._308, 1421011_._3_._peg_._262